One subsystem of AUG15_reduced_model_CF_ZeLa_P6_Bio144 (LewisLabUCSD/iCHO3K), a genome-scale metabolic model of an organism or community that the file does not name: 29 reactions and 30 genes.

1. adenosylmethionine decarboxylase, EC 4.1.1.50
   proton + s-adenosyl-l-methionine => s-adenosylmethioninamine + co2  (cytosol)
   Genes: Amd1 or LOC100769515

2. GAUGE-R10107
   l-argininium(1+) + proton + nicotinamide adenine dinucleotide - reduced + o2 <=> h2o + nicotinamide adenine dinucleotide + n-(omega)-hydroxyarginine  (cytosol)

3. L-Ornithine Carboxy-Lyase (Putrescine-Forming)
   proton + ornithine => co2 + putrescine  (extracellular space)
   Genes: Odc1

4. 5'-methylthioadenosine phosphorylase, EC 2.4.2.28
   phosphate + 5-methylthioadenosine => 5-methylthio-5-deoxy-d-ribose 1-phosphate + adenine  (cytosol)
   Genes: Mtap

5. 5-methylthioribose-1-phosphate isomerase, EC 5.3.1.23
   5-methylthio-5-deoxy-d-ribose 1-phosphate <=> 5-methylthio-5-deoxy-d-ribulose 1-phosphate  (cytosol)
   Genes: Mri1

6. 5-Methylthio-5-deoxy-D-ribulose 1-phosphate dehydratase, EC 4.2.1.109
   5-methylthio-5-deoxy-d-ribulose 1-phosphate => h2o + 2,3-diketo-5-methylthio-1-phosphopentane  (cytosol)
   Genes: Apip

7. Enolase-phosphatase E1, EC 3.1.3.77
   h2o + 2,3-diketo-5-methylthio-1-phosphopentane => proton + 1,2-dihydroxy-5-(methylthio)pent-1-en-3-one + phosphate  (cytosol)
   Genes: Enoph1

8. 1;2-dihydroxy-3-keto-5-methylthiopentene dioxygenase, EC 1.13.11.54
   o2 + 1,2-dihydroxy-5-(methylthio)pent-1-en-3-one => proton + 2-keto-4-methylthiobutyrate + formate  (cytosol)
   Genes: Adi1 or LOC100754671

9. 2-keto-4-methylthiobutyrate transamination
   2 proton + l-glutamine + 2-keto-4-methylthiobutyrate => l-glutamate(1-) + l-methionine  (cytosol)

10. Putrescine:oxygen oxidoreductase (deaminating), EC 1.4.3.10, 1.4.3.22, 1.4.3.6
   h2o + o2 + putrescine => ammonium + hydrogen peroxide + 4-aminobutanal  (cytosol)
   Genes: LOC100771382 or Aoc3 or Aoc2 or LOC100763954

11. L-Arginine, NADPH:Oxygen Oxidoreductase (Nitric-Oxide-Forming)
   2 l-argininium(1+) + 4 o2 + 3 nicotinamide adenine dinucleotide phosphate - reduced => 2 l-citrulline + 4 h2o + 3 nicotinamide adenine dinucleotide phosphate + 2 nitric oxide  (cytosol)
   Genes: Nos2 or Nos1 or Nos3

12. Spermine oxidase
   h2o + o2 + spermine c10h30n4 => hydrogen peroxide + spermidine + beta-aminopropion aldehyde  (cytosol)
   Genes: Smox

13. Spermidine acetyltransferase
   acetyl-coa + spermidine => proton + coenzyme a + n1-acetylspermidine  (cytosol)
   Genes: Sat2 or Sat1

14. 2-dehydro-3-deoxy-phosphogluconate aldolase, mitochondrial, EC 4.1.3.16, 4.1.3.42
   4 hydroxy 2 oxoglutarate c5h4o6 <=> glyoxylate + pyruvate  (mitochondrion)
   Genes: Hoga1

15. L-erythro-4-Hydroxyglutamate:2-oxoglutarate aminotransferase 2, mitochondrial
   oxaloacetate + l erythro 4 hydroxyglutamate c5h8no5 => l-aspartate(1-) + 4 hydroxy 2 oxoglutarate c5h4o6  (mitochondrion)
   Genes: Got2

16. L-erythro-4-Hydroxyglutamate:2-oxoglutarate aminotransferase, mitochondrial, EC 2.6.1.23
   2-oxoglutarate + l erythro 4 hydroxyglutamate c5h8no5 => l-glutamate(1-) + 4 hydroxy 2 oxoglutarate c5h4o6  (mitochondrion)
   Genes: Got2

17. L-Proline, 2-Oxoglutarate:Oxygen Oxidoreductase (4-Hydroxylating)
   o2 + 2-oxoglutarate + l-proline => co2 + trans 4 hydroxy l proline c5h9no3 + succinate  (cytosol)
   Genes: P4ha2 or P4ha1 or P4ha3

18. trans-4-Hydroxy-L-proline:NAD+ 5-oxidoreductase Arginine and proline metabolism EC:1.5.1.2
   nicotinamide adenine dinucleotide + trans 4 hydroxy l proline c5h9no3 <=> 2 proton + nicotinamide adenine dinucleotide - reduced + l 1 pyrroline 3 hydroxy 5 carboxylate c5h6no3  (cytosol)
   Genes: Pycr2 or Pycr1

19. trans-4-Hydroxy-L-proline:NADP+ 5-oxidoreductase Arginine and proline metabolism EC:1.5.1.2
   nicotinamide adenine dinucleotide phosphate + trans 4 hydroxy l proline c5h9no3 <=> 2 proton + l 1 pyrroline 3 hydroxy 5 carboxylate c5h6no3 + nicotinamide adenine dinucleotide phosphate - reduced  (cytosol)
   Genes: Pycr2 or Pycr1

20. L-Proline, 2-Oxoglutarate:Oxygen Oxidoreductase (4-Hydroxylating)
   2-oxoglutarate + o2 + l-proline => co2 + trans 4 hydroxy l proline c5h9no3 + succinate  (mitochondrion)
   Genes: P4ha2 or P4ha1 or P4ha3

21. trans-4-Hydroxy-L-proline:NAD+ 5-oxidoreductase Arginine and proline metabolism EC:1.5.1.2, EC 1.5.1.12
   nicotinamide adenine dinucleotide + trans 4 hydroxy l proline c5h9no3 <=> 2 proton + nicotinamide adenine dinucleotide - reduced + l 1 pyrroline 3 hydroxy 5 carboxylate c5h6no3  (mitochondrion)
   Genes: Pycr1 or Pycr2

22. trans-4-Hydroxy-L-proline:NAD+ 5-oxidoreductase Arginine and proline metabolism EC:1.5.1.2, EC 1.5.1.12
   trans 4 hydroxy l proline c5h9no3 + nicotinamide adenine dinucleotide phosphate <=> 2 proton + l 1 pyrroline 3 hydroxy 5 carboxylate c5h6no3 + nicotinamide adenine dinucleotide phosphate - reduced  (mitochondrion)
   Genes: Pycr1 or Pycr2

23. L-1-Pyrroline-3-hydroxy-5-carboxylate:NADP+ oxidoreductase Arginine and proline metabolism EC:1.5.1.12, EC 1.2.1.88
   2 h2o + l 1 pyrroline 3 hydroxy 5 carboxylate c5h6no3 + nicotinamide adenine dinucleotide phosphate <=> proton + l erythro 4 hydroxyglutamate c5h8no5 + nicotinamide adenine dinucleotide phosphate - reduced  (mitochondrion)
   Genes: Aldh4a1

24. pyrroline-5-carboxylate reductase, EC 1.5.1.2
   2 proton + 1-pyrroline-5-carboxylate + nicotinamide adenine dinucleotide phosphate - reduced => nicotinamide adenine dinucleotide phosphate + l-proline  (cytosol)
   Genes: Pycr2 or Pycr3

25. Proline dehydrogenase, EC 1.5.-.-, 1.5.99.8
   l-proline + flavin adenine dinucleotide oxidized => proton + 1-pyrroline-5-carboxylate + flavin adenine dinucleotide reduced  (cytosol)
   Genes: Prodh2

26. pyrroline-5-carboxylate reductase (m), EC 1.5.1.2
   2 proton + nicotinamide adenine dinucleotide phosphate - reduced + 1-pyrroline-5-carboxylate => l-proline + nicotinamide adenine dinucleotide phosphate  (mitochondrion)
   Genes: Pycr1 or Pycr2

27. proline oxidase (NAD), mitochondrial, EC 1.5.1.2, 1.5.99.8
   l-proline + ubiquinone-10 => proton + 1-pyrroline-5-carboxylate + ubiquinol-10  (mitochondrion)
   Genes: Prodh or Prodh2

28. pyrroline-5-carboxylate reductase (m), EC 1.5.1.2, 1.5.99.8
   2 proton + nicotinamide adenine dinucleotide - reduced + 1-pyrroline-5-carboxylate => nicotinamide adenine dinucleotide + l-proline  (mitochondrion)
   Genes: Pycr1 or Pycr2

29. Proline dehydrogenase (m), EC 1.5.-.-, 1.5.99.8
   l-proline + flavin adenine dinucleotide oxidized => proton + 1-pyrroline-5-carboxylate + flavin adenine dinucleotide reduced  (mitochondrion)
   Genes: Prodh or Prodh2

Genes: Amd1, LOC100769515, Adi1, LOC100754671, Hoga1, Got2, Enoph1, Odc1, P4ha2, P4ha1, P4ha3, Pycr1, Pycr2, Apip, Mtap, Mri1, Pycr3, Prodh, Prodh2, LOC100771382, Aoc3, Aoc2, LOC100763954, Nos2, Nos1, Nos3, Aldh4a1, Sat2, Sat1, Smox

Subsystem: ARGININE AND PROLINE METABOLISM